Cardiolipin Biosynthesis CL(18:1(9Z)/16:0/20:5(5Z,8Z,11Z,14Z,17Z)/20:2(11Z,14Z)) (SMP0652063)

Organism: Rattus norvegicus
Category: Metabolite Pathway / Metabolic
Propagated by homology from SMP0214181

Summary:
Cardiolipin (CL) is an important component of the inner mitochondrial membrane where it constitutes about 20% of the total lipid composition. It is essential for the optimal function of numerous enzymes that are involved in mitochondrial energy metabolism (Wikipedia). Cardiolipin biosynthesis occurs mainly in the mitochondria, but there also exists an alternative synthesis route for CDP-diacylglycerol that takes place in the endoplasmic reticulum. This second route may supplement this pathway. All membrane-localized enzymes are coloured dark green in the image. First, dihydroxyacetone phosphate (or glycerone phosphate) from glycolysis is used by the cytosolic enzyme glycerol-3-phosphate dehydrogenase [NAD(+)] to synthesize sn-glycerol 3-phosphate. Second, the mitochondrial outer membrane enzyme glycerol-3-phosphate acyltransferase esterifies an acyl-group to the sn-1 position of sn-glycerol 3-phosphate to form 1-acyl-sn-glycerol 3-phosphate (lysophosphatidic acid or LPA). Third, the enzyme 1-acyl-sn-glycerol-3-phosphate acyltransferase converts LPA into phosphatidic acid (PA or 1,2-diacyl-sn-glycerol 3-phosphate) by esterifying an acyl-group to the sn-2 position of the glycerol backbone. PA is then transferred to the inner mitochondrial membrane to continue cardiolipin synthesis. Fourth, magnesium-dependent phosphatidate cytidylyltransferase catalyzes the conversion of PA into CDP-diacylglycerol. Fifth, CDP-diacylglycerol--glycerol-3-phosphate 3-phosphatidyltransferase synthesizes phosphatidylglycerophosphate (PGP). Sixth, phosphatidylglycerophosphatase and protein-tyrosine phosphatase dephosphorylates PGP to form phosphatidylglycerol (PG). Last, cardiolipin synthase catalyzes the synthesis of cardiolipin by transferring a phosphatidyl group from a second CDP-diacylglycerol to PG. It requires a divalent metal cation cofactor.

References:
PMID 15057822, PMID 22673903, PMID 15489334, PMID 15632090